Path2Models BMID000000141644: Alanine, aspartate and glutamate metabolism
Organism: Chlamydophila pecorum (strain ATCC VR-628 / E58)
7 reactions and 3 genes.
The model assigns no subsystems; reactions are grouped by the KEGG pathway of their KEGG reaction, so a group may be only a fragment of its pathway. Arrows are two-way because the pipeline did not curate directions.

1. L-glutamine:D-fructose-6-phosphate isomerase (deaminating) (MNXR37162_i), EC 2.6.1.16
   L-glutamine zwitterion + beta-D-fructofuranose 6-phosphate(2-) <=> 2-ammonio-2-deoxy-D-glucopyranose 6-phosphate(1-) + L-glutamate  (intracellular)
   Genes: G5S_0066 or MetaCyc_GHCA_62_MONOMER

2. L-Glutamine amidohydrolase (MNXR32746_i), EC 1.4.1.13, 1.4.7.1, 3.5.1.2, 3.5.1.38, 4.3.3.6, 6.3.5.4, 6.3.5.5
   H2O + L-glutamine zwitterion <=> NH4(+) + L-glutamate  (intracellular)

3. L-Aspartate:2-oxoglutarate aminotransferase (MNXR32641_i), EC 2.6.1.1
   oxaloacetate + L-glutamate <=> 2-oxoglutarate + L-aspartate(1-)  (intracellular)
   Genes: MetaCyc_GHCA_540_MONOMER

4. IMP:L-aspartate ligase (GDP-forming) (MNXR54990_i), EC 6.3.4.4
   H(+) + IMP(2-) + L-aspartate(1-) + GTP <=> 2 H(+) + GDP(2-) + N(6)-(1,2-dicarboxylatoethyl)-AMP(4-) + phosphate  (intracellular)

5. N6-(1,2-dicarboxyethyl)AMP AMP-lyase (fumarate-forming) (MNXR514_i), EC 4.3.2.2
   AMP + fumarate(2-) <=> N(6)-(1,2-dicarboxylatoethyl)-AMP(4-)  (intracellular)

6. carbamoyl-phosphate:L-aspartate carbamoyltransferase (MNXR856_i), EC 2.1.3.2
   H(+) + N-carbamoyl-L-aspartate(2-) + phosphate <=> carbamoyl phosphate(2-) + L-aspartate(1-)  (intracellular)

7. hydrogen-carbonate:L-glutamine amido-ligase (ADP-forming, carbamate-phosphorylating) (MNXR33037_i), EC 6.3.5.5
   H2O + 2 ATP + L-glutamine zwitterion + bicarbonate <=> 2 H(+) + carbamoyl phosphate(2-) + 2 ADP + L-glutamate + phosphate  (intracellular)